Lactobacillus plantarum subsp. plantarum ATCC 14917 = JCM 1149 = CGMCC 1.2437 (Tjmoutinho/Lactobacillus): superpathway of chorismate metabolism
Organism: Lactiplantibacillus plantarum subsp. plantarum ATCC 14917 = JCM 1149 = CGMCC 1.2437
3 reactions and 2 genes.
The model file names no subsystems; reactions are grouped by the subsystem or pathway that their identifiers have in BiGG, VMH, KEGG or MetaCyc, so a group may be only a fragment of its pathway.

reaction | equation | compartment | EC | gene rule | PMID
GTP 7,8-8,9-dihydrolase | H2O + GTP → Formate + H+ + 7,8-Dihydroneopterin 3'-triphosphate | cytosol | 3.5.4.16 | 525338_._16_._peg_._3151 or 525338_._16_._peg_._1778 | -
1,4-dihydroxy-2-naphthoate octaprenyltransferase | 1-4-Dihydroxy-2-naphthoate + Farnesylfarnesylgeraniol → CO2 + PPi + 2-Demethylmenaquinol 8 | cytosol | 2.5.1.74 | - | -
S-adenosylmethione:2-demthylmenaquinole methyltransferase (menaquinone 8) | S-Adenosyl-L-methionine + 2-Demethylmenaquinol 8 → S-Adenosyl-homocysteine + H+ + Menaquinol 8 | cytosol | 2.1.1.163 | - | -